Atrazine degradation in Ligilactobacillus salivarius
Subsystem of Lactobacillus salivarius strain 609_LSAL (Tjmoutinho/Lactobacillus), a genome-scale metabolic model of Ligilactobacillus salivarius. It holds 4 reactions and 3 genes.
The model file names no subsystems; reactions are grouped by the subsystem or pathway that their identifiers have in BiGG, VMH, KEGG or MetaCyc, so a group may be only a fragment of its pathway.

reaction | equation | compartment | EC | gene rule | PMID
rxn04779_c: rxn04779 | H2O + H+ + Cyromazine <-> NH3 + N-Cyclopropylammeline | cytosol | 3.5.4.- | 1624_._26_._peg_._269 | -
rxn04780_c: rxn04780 | H2O + H+ + N-Cyclopropylammeline <-> NH3 + N-Cyclopropylammelide | cytosol | 3.5.4.- | 1624_._26_._peg_._269 | -
rxn04781_c: rxn04781 | H2O + H+ + N-Cyclopropylammelide <-> Cyanuric acid + Cyclopropylamine | cytosol | 3.5.4.- | 1624_._26_._peg_._269 | -
rxn03849_c: biuret amidohydrolase | H2O + Biuret <-> NH3 + Allophanate | cytosol | 3.5.1.84 | 1624_._26_._peg_._1616 or 1624_._26_._peg_._193 | -